One subsystem of SRR9206313.asm1 (Gibbons-Lab/2021_microbiome_course_data), a genome-scale metabolic model of an organism or community that the file does not name: 5 reactions and 4 genes.
The model file names no subsystems; reactions are grouped by the subsystem or pathway that their identifiers have in BiGG, VMH, KEGG or MetaCyc, so a group may be only a fragment of its pathway.

- D-Galactose 6-phosphate ⇌ D-Tagatose 6-phosphate in the cytosol. Galactose-6-phosphate isomerase, no gene assigned. MetaNetX MNXR99928.
- CTP + D-Tagatose 6-phosphate → CDP + H+ + D-Tagatose 1,6-biphosphate in the cytosol. CT6PT, encoded by k141_135_35.
- D-Tagatose 6-phosphate + UTP → H+ + D-Tagatose 1,6-biphosphate + UDP in the cytosol. UT6PT, encoded by k141_135_35.
- Beta D-Galactose → D-Galactose in the cytosol. Aldose 1-epimerase (galactose) (EC 5.1.3.3), encoded by k141_24_2 or k141_94_171. Rhea 28675, 28676; MetaNetX MNXR99987.
- H2O + Raffinose → D-Galactose + Sucrose in the cytosol. Raffinose galactohydrolase (EC 3.2.1.22), encoded by k141_91_42. KEGG R01103, R06070; MetaNetX MNXR103419.

Subsystem: Galactose metabolism